Methylocystis_spSB2 (SergioBordel/ModelsMethanotrophs): Nitrogen metabolism
Organism: an organism or community that the file does not name
5 reactions and 5 genes.
The model file names no subsystems; reactions are grouped by the subsystem or pathway that their identifiers have in BiGG, VMH, KEGG or MetaCyc, so a group may be only a fragment of its pathway.

1. carbonate hydro lyase carbon dioxide forming, EC 4.2.1.1
   H+ + H2CO3 ⇌ H2O + CO2  (cytosol_0)

2. ammonium-hydroxide:NADP+ oxidoreductase, EC 1.6.6.-, 1.7.1.15, 1.7.1.4
   3 NADH + 5 H+ + Nitrite → 2 H2O + 3 NAD + NH3  (cytosol_0)
   Genes: 6666666.375241.peg.1409

3. Ammonia:ferredoxin oxidoreductase, EC 1.7.7.1
   2 H2O + NH3 + 6 Oxidizedferredoxin ⇌ 8 H+ + Nitrite + 6 Reducedferredoxin  (cytosol_0)
   Genes: 6666666.375241.peg.1408

4. Nitrite reductase NADPH, EC 1.7.1.4
   3 NADPH + 5 H+ + Nitrite → 2 H2O + 3 NADP + NH3  (cytosol_0)

5. reduced ferredoxin:dinitrogen oxidoreductase (ATP-hydrolysing), EC 1.18.6.1
   16 H2O + 16 ATP + N2 + 8 Reducedferredoxin ⇌ 16 ADP + 16 Phosphate + 2 NH3 + 6 H+ + 8 Oxidizedferredoxin + H2  (cytosol_0)
   Genes: 6666666.375241.peg.3560 or 6666666.375241.peg.2532 or 6666666.375241.peg.2532 or 6666666.375241.peg.3559